Lysine biosynthesis - Serratia sp. B1
KEGG pathway serb00300
Organism: Serratia sp. B1 (Prokaryotes > Bacteria > Enterobacteria > Serratia)
The steps and any description are KEGG's general ones. This genome's genes are matched to them by orthology.
Only part of this genome's gene assignments is listed here.
Class: Metabolism > Amino acid metabolism

## Lysine biosynthesis, succinyl-DAP pathway, aspartate => lysine (module M00016, partly present)
1) L-Aspartate => 4-Phospho-L-aspartate. ATP + L-Aspartate <=> ADP + 4-Phospho-L-aspartate (R00480, EC 2.7.2.4). Catalysed by aspartate kinase: lysC (QEP77_25200); bifunctional aspartokinase / homoserine dehydrogenase 1: thrA (QEP77_19770).
2) 4-Phospho-L-aspartate => L-Aspartate 4-semialdehyde. Reaction R02291.
3) L-Aspartate 4-semialdehyde => (2S,4S)-4-Hydroxy-2,3,4,5-tetrahydrodipicolinate. L-Aspartate 4-semialdehyde + Pyruvate <=> (2S,4S)-4-Hydroxy-2,3,4,5-tetrahydrodipicolinate + H2O (R10147, EC 4.3.3.7). Catalysed by 4-hydroxy-tetrahydrodipicolinate synthase: dapA (QEP77_04305), dapA (QEP77_11290).
4) (2S,4S)-4-Hydroxy-2,3,4,5-tetrahydrodipicolinate => 2,3,4,5-Tetrahydrodipicolinate. 2,3,4,5-Tetrahydrodipicolinate + NAD+ + H2O <=> (2S,4S)-4-Hydroxy-2,3,4,5-tetrahydrodipicolinate + NADH + H+ (R04198, EC 1.17.1.8). Catalysed by 4-hydroxy-tetrahydrodipicolinate reductase: dapB (QEP77_19655). Alternatively: 2,3,4,5-Tetrahydrodipicolinate + NADP+ + H2O <=> (2S,4S)-4-Hydroxy-2,3,4,5-tetrahydrodipicolinate + NADPH + H+ (R04199, EC 1.17.1.8). Catalysed by 4-hydroxy-tetrahydrodipicolinate reductase: dapB.
5) 2,3,4,5-Tetrahydrodipicolinate => N-Succinyl-2-L-amino-6-oxoheptanedioate. Succinyl-CoA + 2,3,4,5-Tetrahydrodipicolinate + H2O <=> CoA + N-Succinyl-2-L-amino-6-oxoheptanedioate (R04365, EC 2.3.1.117). Catalysed by 2,3,4,5-tetrahydropyridine-2,6-dicarboxylate N-succinyltransferase: dapD (QEP77_02815).
6) N-Succinyl-2-L-amino-6-oxoheptanedioate <=> N-Succinyl-LL-2,6-diaminoheptanedioate. Reaction R04475.
7) N-Succinyl-LL-2,6-diaminoheptanedioate => LL-2,6-Diaminoheptanedioate. N-Succinyl-LL-2,6-diaminoheptanedioate + H2O <=> Succinate + LL-2,6-Diaminoheptanedioate (R02734, EC 3.5.1.18). Catalysed by succinyl-diaminopimelate desuccinylase: dapE (QEP77_04345).
8) LL-2,6-Diaminoheptanedioate <=> meso-2,6-Diaminoheptanedioate (R02735, EC 5.1.1.7). Catalysed by diaminopimelate epimerase: dapF (QEP77_15635), dapF (QEP77_22275).
9) meso-2,6-Diaminoheptanedioate => L-Lysine. meso-2,6-Diaminoheptanedioate <=> L-Lysine + CO2 (R00451, EC 4.1.1.20). Catalysed by diaminopimelate decarboxylase: lysA (QEP77_02580).

## Further reactions
  meso-2,6-Diaminoheptanedioate => UDP-N-acetylmuramoyl-L-alanyl-gamma-D-glutamyl-meso-2,6-diaminopimelate. ATP + UDP-N-acetylmuramoyl-L-alanyl-D-glutamate + meso-2,6-Diaminoheptanedioate <=> ADP + Orthophosphate + UDP-N-acetylmuramoyl-L-alanyl-gamma-D-glutamyl-meso-2,6-diaminopimelate (R02788, EC 6.3.2.13). Catalysed by UDP-N-acetylmuramoyl-L-alanyl-D-glutamate--2,6-diaminopimelate ligase: murE (QEP77_19430).
  UDP-N-acetylmuramoyl-L-alanyl-gamma-D-glutamyl-meso-2,6-diaminopimelate => UDP-N-acetylmuramoyl-L-alanyl-D-glutamyl-6-carboxy-L-lysyl-D-alanyl-D-alanine. ATP + UDP-N-acetylmuramoyl-L-alanyl-gamma-D-glutamyl-meso-2,6-diaminopimelate + D-Alanyl-D-alanine <=> ADP + Orthophosphate + UDP-N-acetylmuramoyl-L-alanyl-D-glutamyl-6-carboxy-L-lysyl-D-alanyl-D-alanine (R04617, EC 6.3.2.10). Catalysed by UDP-N-acetylmuramoyl-tripeptide--D-alanyl-D-alanine ligase: murF (QEP77_19425).
  L-Homoserine <=> L-Aspartate 4-semialdehyde. L-Homoserine + NAD+ <=> L-Aspartate 4-semialdehyde + NADH + H+ (R01773, EC 1.1.1.3). Catalysed by bifunctional aspartokinase / homoserine dehydrogenase 1: thrA.
  L-Homoserine <=> L-Aspartate 4-semialdehyde. L-Homoserine + NADP+ <=> L-Aspartate 4-semialdehyde + NADPH + H+ (R01775, EC 1.1.1.3). Catalysed by bifunctional aspartokinase / homoserine dehydrogenase 1: thrA.
